1496.3138.PATRIC.KEGGprot.bhi (csbl/cdifficile_diet_interactions): Reactions with no subsystem
Organism: an organism or community that the file does not name
106 reactions and 181 genes.
The model names genes by KEGG entries, such as cdf:CD630_01150. These are probably homologs, not this organism's own genes.

- CO2 + H+ + Succinyl-CoA + Reducedferredoxin <-> CoA + 2-Oxoglutarate + Oxidizedferredoxin in the cytosol. 2-oxoglutarate synthase (EC 1.2.7.3), encoded by cdf:CD630_01150 or cdf:CD630_21991 or cdf:CD630_21970 or pfu:PF1771 or pdc:CDIF630_02431 or pdc:CDIF630_02671 or cdf:CD630_01180 or cdf:CD630_01160 or pdc:CDIF630_02670 or pdc:CDIF630_02672 or pdc:CDIF630_02669 or cdf:CD630_21980 or cdf:CD630_01170.
- 5 PRPP + 3 Quinolinate + H+ -> 6 PPi + 13 CO + 3 Nicotinate ribonucleotide in the cytosol. Nicotinate Nucleotide Pyrophosphate Phosphoribosyltransferase Carboxylating, encoded by pdc:CDIF630_02610.
- Acetyl-CoA + 2 H+ + Corrinoid <-> CoA + CO + Methylcorrinoid in the cytosol. acetyl-CoA:corrinoid protein O-acetyltransferase (EC 2.3.1.169), encoded by cdf:CD630_07280.
- Base Q + tRNA guanine <-> tRNA queuine + Guanine in the cytosol. tRNA-guanine:queuine tRNA-ribosyltransferase (EC 2.4.2.29), encoded by psf:PSE_3210 or cdf:CD630_28020.
- 2 GTP <-> cdiGMP + 2 PPi + 2 H+ in the cytosol. Pled (EC 2.7.7.65), encoded by orm:HTY61_05640 or caby:Cabys_1654 or hho:HydHO_1391 or alp:LPB137_03155 or mls:MSLAZ_1145 or ahs:AHALO_2094 or ome:OLMES_3581 or mpy:Mpsy_3013 or mzi:HWN40_06070 or mmaz:MmTuc01_3093 or nap:C3L23_05350 or mbu:Mbur_1899 or cbol:CGC65_22630 or pseg:D3H65_14115 or sul:SYO3AOP1_1477 or rpg:MA5_02515 or cdrk:B9W14_09790 or apai:APAC_0499 or wen:wHa_01880 or afl:Aflv_1936 or dav:DESACE_08225 or clj:CLJU_c28290 or mbu:Mbur_2108 or aell:AELL_1564 or mev:Metev_1159 or mpz:Marpi_0688 or deq:XM25_09230 or taf:THA_710 or pcar:PC2016_2763 or mpli:E1742_00420 or slim:SCL_1167 or acp:A2cp1_2397 or nap:C3L23_00405 or kst:KSMBR1_1896 or mgm:Mmc1_2943 or cthd:CDO33_10005 or cpaf:C6V80_04745 or tjr:TherJR_1765 or dds:Ddes_2332 or gtl:EP073_00665 or ddf:DEFDS_0740 or pdc:CDIF630_00650 or marn:LN42_03890 or amol:AMOL_1366 or emt:CPZ25_011810.
- H2O + cdiGMP <-> 5'-Phosphoguanylyl(3'->5')guanosine + H+ in the cytosol. Phosphodiesterase (Misleading) (EC 3.1.4.52), encoded by pzu:PHZ_c0552 or enf:AKI40_0896 or cko:CKO_00437 or ksc:CD178_02739 or lbq:CKQ53_14005.
- 2-Propyn-1-al + H2O + NAD <-> Propynoate + NADH + 2 H+ in the cytosol. 2-Propyn-1-al:NAD+ oxidoreductase (EC 1.2.1.3), encoded by cdc:CD196_2070.
- 5beta-Cholestane-3alpha,7alpha,26-triol + NAD <-> NADH + H+ + 3alpha,7alpha-Dihydroxy-5beta-cholestan-26-al in the cytosol. rxn03282 (EC 1.1.1.1), encoded by pfu:PF0075 or toc:Toce_0214.
- 3alpha,7alpha-Dihydroxy-5beta-cholestan-26-al + H2O + NAD <-> 3alpha,7alpha-Dihydroxy-5beta-cholestanate + NADH + 2 H+ in the cytosol. 3alpha,7alpha-Dihydroxy-5beta-cholestan-26-al:NAD+ oxidoreductase (EC 1.2.1.3), encoded by cdc:CD196_2070.
- N-Acetylmuramoyl-Ala + H2O <-> N-Acetyl-D-muramoate + L-Alanine in the cytosol. N-Acetylmuramoyl-Ala amidohydrolase (EC 3.5.1.28), encoded by cdf:CD630_27840 or phx:KGNDJEFE_00736 or cdf:CD630_35630 or cpo:COPRO5265_1143 or pek:FFJ24_018405 or bacq:DOE78_23035 or cdc:CD196_0116 or ctyk:CTK_C04630 or roc:HF520_02550 or pdc:CDIF630_03024 or tfr:BR63_12665 or cno:NT01CX_2157 or cdf:CD630_18980 or cdrk:B9W14_18950 or ctyk:CTK_C04620 or cbk:CLL_A3205 or pdc:CDIF630_03047 or scp:HMPREF0833_11374 or meku:HUW50_01510 or cdc:CD196_2625 or aur:HMPREF9243_1865 or cdf:CD630_07840 or pdc:CDIF630_02416 or csq:CSCA_5254 or aqt:FN924_06715 or fpf:DCC35_18615 or eat:EAT1b_2208 or cbol:CGC65_22710 or cdc:CD196_1488 or cdf:CD630_01060 or carg:RSJ17_10895.
- 0.5 L-Alanine + 0.25 L-Arginine + 0.5 L-Asparagine + 0.5 L-Aspartate + 0.05 L-Cysteine + 0.25 L-Glutamine + 0.5 L-Glutamate + 0.5 Glycine + 0.05 L-Histidine + 0.5 L-Isoleucine + 0.5 L-Leucine + 0.5 L-Lysine + 0.25 L-Methionine + 0.5 L-Phenylalanine + 0.25 L-Proline + 0.5 L-Serine + 0.5 L-Threonine + 0.05 L-Tryptophan + 0.25 L-Tyrosine + 0.5 L-Valine + H2O + 20 ATP -> Protein biosynthesis + 20 ADP + 20 Phosphate in the cytosol. Protein biosynthesis, no gene assigned.
- 0.4 Protein biosynthesis + 0.15 RNA transcription + 0.05 DNA replication + 0.05 Lipid + 0.2 Cell Wall polymer + 0.2 Cofactor Pool + 20 H2O + 20 ATP -> Biomass + 20 ADP + 20 Phosphate in the cytosol. Biomass Reaction, no gene assigned.
- 2-Dehydro-D-galactonate + NADP <-> 2,5-diketo-D-gluconate + NADPH + H+ in the cytosol. 2-dehydro-L-idonate:NADP+ 5-oxidoreductase (EC 1.1.1.274), encoded by lsi:HN6_00126.
- Diphthine + ATP + NH3 <-> Diphthamide + ADP + Phosphate + H+ in the cytosol. Diphthine:ammonia ligase (ADP-forming) (EC 6.3.1.14, 6.3.2.22), encoded by pdc:CDIF630_01578.
- [Protein]-L-serine + UDP-N-acetylglucosamine <-> [Protein]-3-O-(N-acetyl-D-glucosaminyl)-L-serine + UDP in the cytosol. UDP-N-acetyl-D-glucosamine:protein-O-beta-N-acetyl-D-glucosaminyl transferase (EC 2.4.1.255), encoded by aba:Acid345_4728.
- 3 H2O + NADP + H2S <-> NADPH + 5 H+ + Sulfite in the cytosol. Hydrogen Sulfide Nadp Oxidoreductase, encoded by cdf:CD630_22330 or cdf:CD630_22320 or tto:Thethe_01567 or cdf:CD630_22310.
- H2S2O3 + O-Acetyl-L-serine + trdrd <-> Acetate + H+ + Sulfite + L-Cysteine + trdox in the cytosol. O3-Acetyl-L-serine acetate-lyase (adding hydrogen sulfide) (EC 2.5.1.47, 2.5.1.49), encoded by sha:SH0593 or cdf:CD630_16650 or cdf:CD630_15940 or pfla:Pflav_073950 or cdf:CD630_18250.
- Citrate <-> Acetate + Oxaloacetate in the cytosol. Citrate Oxaloacetate-Lyase (Forming Acetate From The Pro-S Carboxymethyl Group Of Citrate) (EC 4.1.3.6), encoded by abri:DFR85_13855.
- ATP + L-Tyrosine + L-Cysteine + 1-deoxy-D-xylulose5-phosphate -> 4-Hydroxy-benzylalcohol + H2O + CO2 + PPi + AMP + L-Alanine + 2 H+ + 4-Methyl-5--2-phosphoethyl-thiazole in the cytosol. thiazole phosphate synthesis, no gene assigned.
- 4-Hydroxy-benzylalcohol + NAD <-> p-Hydroxybenzaldehyde + NADH + H+ in the cytosol. 4-hydroxy-benzyl-alcohol dehydrogenase, no gene assigned.
- CTP + tRNA with a 3' cytidine <-> tRNA with a 3' CC + PPi + H+ in the cytosol. CTP:tRNA cytidylyltransferase (EC 2.7.7.72), encoded by taci:TDSAC_1224 or carg:RSJ17_11065 or cdf:CD630_24660 or tle:Tlet_1714.
- tRNA with a 3' CC + ATP <-> tRNA with a 3' CCA end + PPi + H+ in the cytosol. ATP:tRNA adenylyltransferase (EC 2.7.7.72), encoded by taci:TDSAC_1224 or carg:RSJ17_11065 or cdf:CD630_24660 or tle:Tlet_1714.
- Adenosine 3-5-bisphosphate + H2O -> Phosphate + AMP in the cytosol. 3'(2'),5'-BISPHOSPHATE-NUCLEOTIDASE-RXN (EC 3.1.3.7), encoded by dal:Dalk_2742 or txy:Thexy_1257 or cdc:CD196_1175 or oho:Oweho_1258 or kst:KSMBR1_2007.
- Vitamin K + NADH + H+ <-> Reduced Vitamin K + NAD in the cytosol. NADH:(quinone-acceptor) oxidoreductase (EC 1.6.5.2), encoded by pdc:CDIF630_01622 or dwd:DSCW_49790 or bbp:BBPR_1114 or faq:G5B39_00275 or dto:TOL2_C35980 or cdf:CD630_08100 or mhi:Mhar_2273 or dat:HRM2_16600.
- Adenylylselenate + ATP <-> 3'-Phosphoadenylylselenate + ADP + H+ in the cytosol. ATP:adenylylsulfate 3'-phosphotransferase (EC 2.7.1.25), encoded by dvn:HQ394_03370 or azz:DEW08_13305 or rpd:RPD_1153 or age:AA314_06455 or brk:CWS35_01960 or siw:GH266_22410 or cace:CACET_c13400.
- Monocarboxylic acid amide + H2O <-> NH3 + Carboxylic acid in the cytosol. Monocarboxylic acid amide amidohydrolase (EC 3.5.1.4), encoded by vei:Veis_0353 or fbt:D770_25305 or lagg:B0E33_10030.
- ATP + N-Acetyl-beta-D-glucosamine <-> 2-acetamido-2-deoxy-1-O-phosphonato-alpha-D-glucopyranose + ADP + H+ in the cytosol. ATP:N-acetyl-D-glucosamine 1-phosphotransferase (EC 2.7.1.162), encoded by rtr:RTCIAT899_CH00165 or mro:MROS_1678.
- 4 Cytochrome c2+ + O2 + 4 H+ <-> 4 Cytochrome c3+ + 2 H2O in the cytosol. Cytochrome C Oxidase (EC 1.7.2.1, 1.9.3.1), encoded by hhy:Halhy_4875.
- NAD + 4-(Phosphonooxy)-threonine -> NADH + CO2 + 3-Amino-2-oxopropyl phosphate in the cytosol. 4-(phosphonooxy)threonine:NAD oxidoreductase (EC 1.1.1.262), encoded by rhj:HZY79_12550.
- (2Z,6Z,10Z,14Z,18Z,22Z,26Z,30Z,34E,38E)-3,7,11,15,19,23,27,31,35,39,43-undecamethyltetratetraconta-2,6,10,14,18,22,26,30,34,38,42-undecaen-1-yl phosphate + UDP-glucose <-> alpha-D-Glucopyranosyl-diphospho-ditrans,octacis-undecaprenol + UMP in the cytosol. UDP-glucose:ditrans,octacis-undecaprenyl-phosphate glucose phosphotransferase (EC 2.7.8.31), encoded by pbor:BSF38_00473.
- Cyanoglycoside + H2O <-> Cyanohydrin + D-Glucose in the cytosol. Cyanoglycoside glucohydrolase (EC 3.2.1.21), encoded by now:GBF35_11770.
- Purine + Ribose 1-phosphate -> Nebularine + Phosphate in the cytosol. Purine-Nucleoside:Phosphate Ribosyltransferase (EC 2.4.2.1), encoded by ols:Olsu_1422 or cdc:CD196_1084.
- Cobalt-precorrin 6B + 2 S-Adenosyl-L-methionine <-> Cobalt-precorrin 8 + CO2 + 2 S-Adenosyl-homocysteine + H+ in the cytosol. precorrin-6Y C5,15-methyltransferase (decarboxylating) (EC 2.1.1.132), encoded by cdc:CD196_3203 or cdf:CD630_34280.
- 2-Hydroxyethyl-ThPP + 2-Oxobutyrate <-> 2-Aceto-2-hydroxybutanoate + TPP in the cytosol. (S)-2-Aceto-2-hydroxybutanoate pyruvate-lyase (carboxylating) (EC 2.2.1.6), encoded by cdc:CD196_1437.
- Pyruvate + 2-Hydroxyethyl-ThPP <-> TPP + ALCTT in the cytosol. 2-Acetolactate pyruvate-lyase (carboxylating) (EC 2.2.1.6), encoded by cdc:CD196_1437.
- cellobiose 6-phoshate + H2O <-> beta-D-Glucose + beta-D-Glucose 6-phosphate in the cytosol. 6-Phospho-Beta-D-Glucosyl-(1->4)-D-Glucose 6-Phosphoglucohydrolase (EC 3.2.1.86), encoded by cdf:CD630_31360 or cdf:CD630_31150 or cdf:CD630_03890 or cdf:CD630_31240 or cdf:CD630_30950 or cdf:CD630_30960 or pdc:CDIF630_03362 or cdc:CD196_2731 or cdf:CD630_08180.
- Se-Methylselenocysteine + (5-L-Glutamyl)-peptide <-> 5-L-Glutamyl-Se-methylselenocysteine + Peptide in the cytosol. (5-L-Glutamyl)-Peptide:Se-Methylselenocysteine 5-Glutamyltransferase (EC 2.3.2.2), encoded by cdf:CD630_15340.
- Leukotriene C4 + H2O <-> LTD4 + 2-Aminoglutaric acid in the cytosol. gamma-glutamyltranspeptidase family protein (EC 2.3.2.2), encoded by cdf:CD630_15340.
- 2-Aminoglutaric acid + H+ + L-3-Cyanoalanine -> gamma-Glutamyl-3-aminopropiononitrile + H2O + CO2 in the cytosol. Gamma Glutamyl Beta Aminopropiononitrile Amidohydrolase, encoded by cdf:CD630_15340.
- ATP + D-Fructose <-> ADP + H+ + D-fructose-6-phosphate in the cytosol. Fructokinase (EC 2.7.1.1, 2.7.1.4), encoded by cdc:CD196_1726.
- tRNA uridine + C15812 + ATP <-> tRNA containing s2U + C15811 + PPi + AMP in the cytosol. [enzyme]-S-sulfanylcysteine:tRNA-uridine sulfurtransferase(ATP-hydrolysing) (EC 2.8.1.4), encoded by pdc:CDIF630_01434 or rxy:Rxyl_1354.
- Methanol + H2O2 -> Formaldehyde + 2 H2O in the cytosol. Methanol Hydrogen Peroxide Oxidoreductase (EC 1.11.1.21, 1.11.1.6, 1.11.1.7), encoded by rsa:RSal33209_0845.
- Citrate <-> Isocitrate in the cytosol. Aconitate Hydratase, Glyoxysome (EC 4.2.1.3), encoded by cdf:CD630_08330.
- H2O + NAD + UDP-glucose -> UDPglucuronate + NADH + 4 H+ in the cytosol. Udp Glucose Nad 6 Oxidoreductase, encoded by cdc:CD196_2612.
- dTDPglucose <-> dTDP-galactose in the cytosol. dTDPglucose 4-epimerase (EC 5.1.3.2), encoded by cdf:CD630_27140.
- NAD + Dihydrolipoamide <-> NADH + H+ + Lipoamide in the cytosol. Dihydrolipoamide Dehydrogenase (EC 1.8.1.4), encoded by cdc:CD196_0669 or cdc:CD196_0040.
- Lipoamide + H+ + 3-Methyl-2-oxobutanoate -> S-(2-Methylpropionyl)-dihydrolipoamide + CO2 in the cytosol. 3-Methyl-2-Oxobutanoate:Lipoamide Oxidoreductase(Decarboxylating And Acceptor-2-Methylpropanoylating) (EC 1.2.4.4), encoded by vbs:EGM51_15505.
- 2-Oxo-3-methylvalerate + H+ + Lipoamide <-> S-(2-Methylbutanoyl)-dihydrolipoamide + CO2 in the cytosol. 2-oxoisovalerate dehydrogenase, putative / 3-methyl-2-oxobutanoate dehydrogenase, putative / branched-chain alpha-keto acid dehydrogenase E1 alpha subunit, putative (EC 1.2.4.4), encoded by vbs:EGM51_15505.
- Pyruvate + H+ + Lipoamide -> CO2 + S-Acetyldihydrolipoamide in the cytosol. PYRUVATEDECARB-RXN (EC 1.2.4.1), encoded by lhf:JCM16775_0837 or smf:Smon_1218.
- 2 Obtusifoliol + 2 NADPH + 3 O2 -> 2 delta8,14 -Sterol + 2 H2O + 2 NADP + 2 Formate + 4 H+ in the cytosol. Sterol Nadph Oxygen Oxidoreductase 14 Methyl Cleaving, encoded by mmob:F6R98_20975.
- 2 Lanosterol + 2 NADPH + 3 O2 -> 2 4,4-Dimethyl-5alpha-cholesta-8,14,24-trien-3beta-ol + 2 H2O + 2 NADP + 2 Formate + 4 H+ in the cytosol. Lanosterol Nadph Oxygen Oxidoreductase 14 Methyl Cleaving, encoded by mmob:F6R98_20975.
- H2O + ATP + Selenomethionine <-> Se-Adenosylselenomethionine + Phosphate + PPi + H+ in the cytosol. Atp:L-Selenomethione S-Adenosyltransferase (EC 2.5.1.6), encoded by cdf:CD630_01300.
- Se-Adenosylselenohomocysteine + H2O <-> Selenohomocysteine + Adenosine in the cytosol. Se-Adenosylselenohomocysteine hydrolase (EC 3.3.1.1), encoded by prg:RB151_009590.
- H2O + 2 NAD + L-Histidinol <-> 2 NADH + 3 H+ + L-Histidine in the cytosol. Histidinol dehydrogenase (EC 1.1.1.23), encoded by cdf:CD630_15820.
- H2O + AIR -> 2 Formate + 4 H+ + 4-Amino-5-phosphomethyl-2-methylpyrimidine in the cytosol. 4-amino-2-methyl-5-phosphomethylpyrimidine synthetase, no gene assigned.
- Fenchyl alcohol + NAD + H+ <-> (R)-(+)-Citronellal + NADH in the cytosol. alcohol dehydrogenase [NAD(P)+] (EC 1.1.1.71), no gene assigned.
- H2O + NAD + (R)-(+)-Citronellal <-> NADH + Decanoate in the cytosol. Aldehyde Dehydrogenase [Nad(P)+] (EC 1.2.1.5), no gene assigned.
- H2O [extracellular] + 2 K+ [extracellular] + 3 Na+ [extracellular] + ATP [cytosol] <-> 2 K+ [cytosol] + 3 Na+ [cytosol] + ADP [cytosol] + Phosphate [cytosol] + H+ [cytosol]. Sodium Pump (EC 3.6.3.9, 7.2.2.l), no gene assigned.
- 1,2-Diacyl-sn-glycerol ditetradecanoyl + UDP-glucose <-> Monoglucosyl-1,2 dimyristoylglycerol + UDP in the cytosol. myristoyl-UDP-glucosyltransferase (monoglucosyl), no gene assigned.
- UDP-glucose + Monoglucosyl-1,2 dimyristoylglycerol <-> Diglucosyl-1,2 dimyristoylglycerol + UDP in the cytosol. myristoyl-UDP-glucosyltransferase (diglucosyl), no gene assigned.
- 0.005 Phosphatidylglycerophosphate ditetradecanoyl + 0.005 Phosphatidylglycerophosphate dihexadecanoyl + 0.005 Phosphatidylglycerol dioctadecanoyl + 0.005 Diglucosyl-1,2 dipalmitoylglycerol + 0.005 Diglucosyl-1,2 dimyristoylglycerol + 0.005 Monoglucosyl-1,2 dipalmitoylglycerol + 0.005 Monoglucosyl-1,2 dimyristoylglycerol -> Lipid in the cytosol. Lipid composition, no gene assigned.
- CDP-1,2-ditetradecanoylglycerol + H2O <-> 1,2-ditetradecanoyl-sn-glycerol 3-phosphate + CMP + H+ in the cytosol. CDP-Diacylglycerol pyrophostatase (n-C14:0) (EC 3.6.1.26), no gene assigned.
- ATP + 1,2-Diacyl-sn-glycerol ditetradecanoyl <-> ADP + 1,2-ditetradecanoyl-sn-glycerol 3-phosphate in the cytosol. diacylglycerol kinase (n-C14:0) (EC 2.7.1.107), no gene assigned.
- H2O + 1,2-ditetradecanoyl-sn-glycerol 3-phosphate <-> Myristic acid + 2-tetradecanoyl-sn-glycerol 3-phosphate + H+ in the cytosol. Phospholipase A1 (phosphatidate, n-C14:0) (periplasm) (EC 3.1.1.32), no gene assigned.
- H2O + 2-tetradecanoyl-sn-glycerol 3-phosphate <-> 2 H+ + Glycerol-3-phosphate + Myristic acid in the cytosol. Lysophospholipase L2 (2-acylglycerophosphotidate, n-C14:0) (EC 3.1.1.5), no gene assigned.
- Glycerol-3-phosphate + CDP-1,2-ditetradecanoylglycerol <-> Phosphatidylglycerophosphate ditetradecanoyl + CMP in the cytosol. Phosphatidylglycerol synthase (n-C14:0) (EC 2.7.8.5), no gene assigned.
- CDP-1,2-dihexadecanoylglycerol + Glycerol-3-phosphate <-> Phosphatidylglycerophosphate dihexadecanoyl + CMP in the cytosol. Phosphatidylglycerol synthase (n-C16:0) (EC 2.7.8.5), no gene assigned.
- 1-octadecanoyl-sn-glycerol 3-phosphate + H2O <-> ocdca + H+ + Glycerol-3-phosphate in the cytosol. Lysophospholipase L1 (2-acylglycerophosphotidate, n-C18:0) (periplasm) (EC 3.1.1.5), no gene assigned.
- H2O + 2-hexadecanoyl-sn-glycerol 3-phosphate <-> 2 H+ + Glycerol-3-phosphate + Palmitate in the cytosol. Lysophospholipase L2 (2-acylglycerophosphotidate, n-C16:0) (EC 3.1.1.5), no gene assigned.
- 1,2-dihexadecanoyl-sn-glycerol 3-phosphate + H2O <-> 2-hexadecanoyl-sn-glycerol 3-phosphate + H+ + Palmitate in the cytosol. Phospholipase A1 (phosphatidate, n-C16:0) (periplasm) (EC 3.1.1.32), no gene assigned.
- H2O + 1,2-dioctadecanoyl-sn-glycerol 3-phosphate <-> 2 H+ + ocdca + 1-octadecanoyl-sn-glycerol 3-phosphate in the cytosol. Phospholipase A2 (phosphatidate, n-C18:0) (periplasm) (EC 3.1.1.4), no gene assigned.
- NADH-P-OR-NOP + O2 + 2 H+ + ABEE <-> NAD(P)+ + H2O + CO2 + p-Aminophenol in the cytosol. 4-Aminobenzoate Hydroxylase (EC 1.14.13.27), no gene assigned.
- O2 + 2 H+ + 4-Hydroxybenzoate + NADH-P-OR-NOP <-> H2O + CO2 + Quinol + NAD(P)+ in the cytosol. 4-Hydroxybenzoate,Nad(P)H:Oxygen Oxidoreductase (1-Hydroxylating, Decarboxylating) (EC 1.14.13.64), no gene assigned.
- Mevalonic acid + UTP <-> 5-phosphomevalonate + UDP + H+ in the cytosol. mevalonate kinase (utp), no gene assigned.
- 0.5 CTP + 0.5 UTP + 2 ATP + 0.5 GTP + H2O -> RNA transcription + 2 ADP + 2 Phosphate + PPi in the cytosol. RNA transcription, no gene assigned.
- dATP + 0.5 dCTP + TTP + 0.5 dGTP + 4 ATP + H2O -> DNA replication + 4 ADP + 4 Phosphate + PPi in the cytosol. DNA replication, no gene assigned.
- dGTP + Deoxycytidine <-> ADP + H+ + dCMP in the cytosol. Deoxycytidine kinase (EC 2.7.1.74), no gene assigned.
- 1,2-Diacyl-sn-glycerol dihexadecanoyl + ATP <-> ADP + 1,2-dihexadecanoyl-sn-glycerol 3-phosphate in the cytosol. diacylglycerol kinase (n-C16:0) (EC 2.7.1.107), no gene assigned.
- CDP-1,2-dihexadecanoylglycerol + H2O <-> CMP + H+ + 1,2-dihexadecanoyl-sn-glycerol 3-phosphate in the cytosol. CDP-Diacylglycerol pyrophostatase (n-C16:0) (EC 3.6.1.26), no gene assigned.
- O2 + 2 Nitrite -> 2 Nitrate + 2 H+ in the cytosol. nitrite oxidase, no gene assigned.
- Undecaprenyl-diphospho-N-acetylmuramoyl-(N-acetylglucosamine)-L-alanyl-gamma-D-glutamyl-L-lysyl-D-alanyl-D-alanine + Undecaprenyl-diphospho-N-acetylmuramoyl--N-acetylglucosamine-L-ala-D-glu-meso-2-6-diaminopimeloyl-D-ala-D-ala + 4 ATP + H2O -> generic peptidoglycan (mass) + Bactoprenyl diphosphate + 0.5 D-Alanine + 4 ADP + 4 Phosphate in the cytosol. Peptidoglycan synthesis, no gene assigned.
- 0.05 Teichoic acid + 1.5 generic peptidoglycan (mass) -> Cell Wall polymer in the cytosol. Gram positive cell wall biosynthesis, no gene assigned.
- UDP-glucose + 1,2-Diacyl-sn-glycerol dihexadecanoyl <-> UDP + Monoglucosyl-1,2 dipalmitoylglycerol in the cytosol. palmitoyl-UDP-glucosyltransferase (monoglucosyl), no gene assigned.
- Monoglucosyl-1,2 dipalmitoylglycerol + UDP-glucose <-> Diglucosyl-1,2 dipalmitoylglycerol + UDP in the cytosol. palmitoyl-UDP-glucosyltransferase (diglucosyl), no gene assigned.
- 3 O2 + 6 H+ + ProtoporphyrinogenIX <-> 6 H2O + Protoporphyrin in the cytosol. Protoporphyrinogen oxidase (EC 1.3.3.4), no gene assigned.
- N-Acetyl-beta-D-mannosaminyl-1,4-N-acetyl-D- glucosaminyldiphosphoundecaprenol + CDPglycerol -> CMP + Teichoic acid in the cytosol. Teichoic acid biosynthesis, no gene assigned.
- ATP + Deoxycytidine -> H+ + dCMP + dGDP in the cytosol. Deoxycytidine kinase (EC 2.7.1.74), no gene assigned.
- 40 H2O + 40 ATP + N2 + 12 Reduced-ferredoxins <-> 40 ADP + 40 Phosphate + 2 NH3 + 26 H+ + 3 H2 + 12 Oxidized-ferredoxins in the cytosol. rxn41598_c (EC 1.18.6.2), no gene assigned.
- O2 + Phenylacetyl-CoA + H2 <-> 1,2-Dihydroxy-1,2-dihydrophenylacetyl-CoA in the cytosol. Phenylacetyl-CoA oxygenase/reductase, no gene assigned.
- 1,2-Dihydroxy-1,2-dihydrophenylacetyl-CoA + 2 H2O + CoA <-> Acetyl-CoA + H+ + (3S)-3-Hydroxyadipyl-CoA + H2 in the cytosol. 1,2-Dihydroxy-1,2-dihydrophenylacetyl-CoA Hydratase/Isomerase/Ketothiolase complex, no gene assigned.
- Acetyl-CoA + Carboxybiotin-carboxyl-carrier protein <-> Malonyl-CoA + Holo-[carboxylase] in the cytosol. Acetyl-Coa Carboxylase (Biotin-Dependent) (EC 6.4.1.2), encoded by cdf:CD630_19370 or cdf:CD630_19360.
- octanoate + 2 NADPH + 3 H+ + Malonyl-CoA -> Decanoate + H2O + 2 NADP + CoA + CO2 in the cytosol. fatty acid synthase (n-C10:0), no gene assigned.
- 6 NADPH + Acetyl-CoA + 8 H+ + 3 Malonyl-CoA -> 2 H2O + 6 NADP + 4 CoA + 3 CO2 + octanoate in the cytosol. fatty acid synthase (n-C8:0), lumped reaction, no gene assigned.
- 14 NADPH + Acetyl-CoA + 20 H+ + 7 Malonyl-CoA -> 6 H2O + 14 NADP + 8 CoA + 7 CO2 + Palmitate in the cytosol. B-Ketoacyl Synthetase (Palmitate, N-C16:0), no gene assigned.
- 16 NADPH + Acetyl-CoA + 23 H+ + 8 Malonyl-CoA -> 7 H2O + 16 NADP + 9 CoA + 8 CO2 + ocdca in the cytosol. B-Ketoacyl Synthetase (Octadecanoate), no gene assigned.
- 12 NADPH + Acetyl-CoA + 17 H+ + 6 Malonyl-CoA -> 5 H2O + 12 NADP + 7 CoA + 6 CO2 + Myristic acid in the cytosol. b-ketoacyl synthetase (n-C14:0), no gene assigned.
- 15 NADPH + Acetyl-CoA + 22 H+ + 8 Malonyl-CoA <-> 7 H2O + 15 NADP + 9 CoA + 8 CO2 + octadecenoate in the cytosol. b-ketoacyl synthetase (n-C18:1), no gene assigned.
- octadecenoate + 8 H2O + ATP + 8 NAD + 9 CoA + 7 FAD <-> 8 NADH + PPi + AMP + 9 Acetyl-CoA + 9 H+ + 7 FADH2 in the cytosol. Fatty acid oxidation (octadecenoate), no gene assigned.
- 0.005 Mn2+ + 0.005 BIOT + 0.005 PAN + 0.005 Pyridoxol + 0.005 Folate + 0.005 Nicotinamide + 0.005 ABEE + 0.005 Riboflavin + 0.005 Thiamin + 0.005 Co2+ + 0.005 Mg + 0.005 Na+ + 0.005 Ca2+ + 0.005 Fe2+ + 0.005 K+ + 0.005 Cl- + 0.005 Acetyl-CoA + 0.0005 CoA + 0.0005 FAD + 0.005 NAD + 0.005 NADH + 0.005 NADP + 0.005 NADPH + 0.005 ATP + 0.005 ADP + 0.5 Phosphate + 0.005 PPi + 0.005 GTP + 0.005 GDP -> Cofactor Pool in the cytosol. Cofactor Pool, no gene assigned.
- ATP + H2CO3 + Holo-[carboxylase] <-> Carboxybiotin-carboxyl-carrier protein + ADP + Phosphate + H+ in the cytosol. biotin carboxylase (EC 6.3.4.14), encoded by cdf:CD630_19380.
- Isopentenyldiphosphate + DMAPP + H2 <-> PPi + 4 H+ + neryl diphosphate in the cytosol. RXN-11289, no gene assigned.
- neryl diphosphate + 3 H+ <-> neryl cation + PPi in the cytosol. RXN-11280, no gene assigned.
- neryl cation <-> alpha-terpinyl cation + H2 in the cytosol. RXN-11281, no gene assigned.
- alpha-terpinyl cation <-> H+ + (-)-beta-Phellandrene in the cytosol. RXN-11287, no gene assigned.
- 2 Phosphatidylglycerol dioctadecanoyl <-> cardiolipin tetraoctadecanoyl + Glycerol in the cytosol. cardiolipin synthase (periplasmic, n-C18:0), no gene assigned.
- cardiolipin tetraoctadecanoyl + H2O <-> 1,2-dioctadecanoyl-sn-glycerol 3-phosphate + Phosphatidylglycerol dioctadecanoyl in the cytosol. cardiolipin hydrolase (periplasm, n-C18:0), no gene assigned.

Genes: cdf:CD630_01150, cdf:CD630_21991, cdf:CD630_21970, pfu:PF1771, pdc:CDIF630_02431, pdc:CDIF630_02671, cdf:CD630_01180, cdf:CD630_01160, pdc:CDIF630_02670, pdc:CDIF630_02672, pdc:CDIF630_02669, cdf:CD630_21980, cdf:CD630_01170, pdc:CDIF630_02610, psf:PSE_3210, cdf:CD630_28020, orm:HTY61_05640, caby:Cabys_1654, hho:HydHO_1391, alp:LPB137_03155, mls:MSLAZ_1145, ahs:AHALO_2094, ome:OLMES_3581, mpy:Mpsy_3013, mzi:HWN40_06070, mmaz:MmTuc01_3093, nap:C3L23_05350, mbu:Mbur_1899, cbol:CGC65_22630, pseg:D3H65_14115, sul:SYO3AOP1_1477, rpg:MA5_02515, cdrk:B9W14_09790, apai:APAC_0499, wen:wHa_01880, afl:Aflv_1936, dav:DESACE_08225, clj:CLJU_c28290, mbu:Mbur_2108, aell:AELL_1564, mev:Metev_1159, mpz:Marpi_0688, deq:XM25_09230, taf:THA_710, pcar:PC2016_2763, mpli:E1742_00420, slim:SCL_1167, acp:A2cp1_2397, nap:C3L23_00405, kst:KSMBR1_1896, mgm:Mmc1_2943, cthd:CDO33_10005, cpaf:C6V80_04745, tjr:TherJR_1765, dds:Ddes_2332, gtl:EP073_00665, ddf:DEFDS_0740, pdc:CDIF630_00650, marn:LN42_03890, amol:AMOL_1366, emt:CPZ25_011810, cdc:CD196_2070, pfu:PF0075, toc:Toce_0214, cdf:CD630_27840, phx:KGNDJEFE_00736, cdf:CD630_35630, cpo:COPRO5265_1143, pek:FFJ24_018405, bacq:DOE78_23035, cdc:CD196_0116, ctyk:CTK_C04630, roc:HF520_02550, pdc:CDIF630_03024, tfr:BR63_12665, cno:NT01CX_2157, cdf:CD630_18980, cdrk:B9W14_18950, ctyk:CTK_C04620, cbk:CLL_A3205, pdc:CDIF630_03047, scp:HMPREF0833_11374, meku:HUW50_01510, cdc:CD196_2625, aur:HMPREF9243_1865, cdf:CD630_07840, pdc:CDIF630_02416, csq:CSCA_5254, aqt:FN924_06715, fpf:DCC35_18615, eat:EAT1b_2208, cbol:CGC65_22710, cdc:CD196_1488, cdf:CD630_01060, carg:RSJ17_10895, lsi:HN6_00126, pzu:PHZ_c0552, enf:AKI40_0896, cko:CKO_00437, ksc:CD178_02739, lbq:CKQ53_14005, pdc:CDIF630_01578, aba:Acid345_4728, cdf:CD630_22330, cdf:CD630_22320, tto:Thethe_01567, cdf:CD630_22310, taci:TDSAC_1224, carg:RSJ17_11065, cdf:CD630_24660, tle:Tlet_1714, dal:Dalk_2742, txy:Thexy_1257, cdc:CD196_1175, oho:Oweho_1258, kst:KSMBR1_2007, pdc:CDIF630_01622, dwd:DSCW_49790, bbp:BBPR_1114, faq:G5B39_00275, dto:TOL2_C35980, cdf:CD630_08100, mhi:Mhar_2273, dat:HRM2_16600, dvn:HQ394_03370, azz:DEW08_13305, rpd:RPD_1153, age:AA314_06455, brk:CWS35_01960, siw:GH266_22410, cace:CACET_c13400, vei:Veis_0353, fbt:D770_25305, lagg:B0E33_10030, rtr:RTCIAT899_CH00165, mro:MROS_1678, hhy:Halhy_4875, sha:SH0593, cdf:CD630_16650, cdf:CD630_15940, pfla:Pflav_073950, cdf:CD630_18250, rhj:HZY79_12550, pbor:BSF38_00473, now:GBF35_11770, ols:Olsu_1422, cdc:CD196_1084, cdc:CD196_3203, cdf:CD630_34280, cdc:CD196_1437, cdf:CD630_31360, cdf:CD630_31150, cdf:CD630_03890, cdf:CD630_31240, cdf:CD630_30950, cdf:CD630_30960, pdc:CDIF630_03362, cdc:CD196_2731, cdf:CD630_08180, abri:DFR85_13855, cdf:CD630_15340, cdc:CD196_1726, pdc:CDIF630_01434, rxy:Rxyl_1354, rsa:RSal33209_0845, cdf:CD630_08330, vbs:EGM51_15505, cdc:CD196_2612, lhf:JCM16775_0837, smf:Smon_1218, cdf:CD630_27140, cdf:CD630_07280, cdc:CD196_0669, cdc:CD196_0040, cdf:CD630_19380, mmob:F6R98_20975, cdf:CD630_19370, cdf:CD630_19360, cdf:CD630_01300, prg:RB151_009590, cdf:CD630_15820